Primary bile acid biosynthesis in Segniliparus rotundus (strain ATCC BAA-972 / CDC 1076 / CIP 108378 / DSM 44985 / JCM 13578)
Subsystem of Path2Models BMID000000141019, a genome-scale metabolic model of Segniliparus rotundus (strain ATCC BAA-972 / CDC 1076 / CIP 108378 / DSM 44985 / JCM 13578). It holds 3 reactions and 2 genes.
The model assigns no subsystems; reactions are grouped by the KEGG pathway of their KEGG reaction, so a group may be only a fragment of its pathway. Arrows are two-way because the pipeline did not curate directions.

reaction | equation | compartment | EC | gene rule | PMID
MNXR18350_i: 3alpha,7alpha-dihydroxy-5beta-cholestanoyl-CoA 25-epimerase | (25R)-3alpha,7alpha-dihydroxy-5beta-cholestan-26-oyl-CoA(4-) <-> (25S)-3α,7α-dihydroxy-5β-cholestanoyl-CoA | intracellular | 5.1.99.4 | Srot_0671 | -
MNXR60899_i: 3alpha,7alpha,12alpha-trihydroxy-5beta-cholestan-26-oyl-CoA 25-epimerase | (25R)-3alpha,7alpha,12alpha-trihydroxy-5beta-cholestan-26-oyl-CoA(4-) <-> (25S)-3α,7α,12α-trihydroxy-5β-cholestanoyl-CoA | intracellular | 5.1.99.4 | Srot_0671 | -
MNXR5910_i: choloyl-CoA hydrolase | H2O + choloyl-CoA <-> H(+) + CoA + cholate | intracellular | 3.1.2.27 | MetaCyc_GHEU_2092_MONOMER | -

Genes: Srot_0671, MetaCyc_GHEU_2092_MONOMER